One subsystem of C_beijerinckii_13821 (DriesClose/Validation-PaRMMoSaHN), a genome-scale metabolic model of an organism or community that the file does not name: 8 reactions and 8 genes.

1. L-homocysteine hydrogen-sulfide-lyase (deaminating; 2-oxobutanoate-forming), EC 4.4.1.2
   H2O + Homocysteine -> H+ + NH3 + 2-Oxobutyrate + H2S  (cytosol)
   Genes: EGBHEG_14115 or EGBHEG_16955 or EGBHEG_23870 or EGBHEG_23875 or EGBHEG_25975

2. L-serine hydro-lyase (adding hydrogen sulfide, L-cysteine-forming), EC 4.2.1.22, 4.2.1.21
   H+ + L-Serine + H2S <-> H2O + L-Cysteine  (cytosol)
   Genes: EGBHEG_09460 or EGBHEG_25830 or EGBHEG_25980

3. L-Cysteine hydrogen-sulfide-lyase (deaminating; pyruvate-forming), EC 4.4.1.1, 4.2.1.15
   H2O + L-Cysteine -> H+ + Pyruvate + NH3 + H2S  (cytosol)
   Genes: EGBHEG_14115 or EGBHEG_16955 or EGBHEG_23870 or EGBHEG_23875 or EGBHEG_25975

4. L-homocysteine hydrogen-sulfide-lyase, EC 4.4.1.2
   Homocysteine <-> H+ + H2S + 2-Aminobut-2-enoate  (cytosol)
   Genes: EGBHEG_14115 or EGBHEG_16955 or EGBHEG_23870 or EGBHEG_23875 or EGBHEG_25975

5. 2-Aminobut-2-enoate aminohydrolase (spontaneous), EC 4.4.1.1, 4.2.1.15
   H2O + 2-Aminobut-2-enoate -> NH3 + 2-Oxobutyrate  (cytosol)
   Genes: EGBHEG_14115 or EGBHEG_16955 or EGBHEG_23870 or EGBHEG_23875 or EGBHEG_25975

6. L-Serine hydro-lyase (adding homocysteine), EC 4.2.1.22, 4.2.1.21
   L-Serine + Homocysteine <-> H2O + Cystathionine  (cytosol)
   Genes: EGBHEG_09460 or EGBHEG_25830 or EGBHEG_25980

7. L-Serine hydro-lyase (adding homocysteine), EC 4.2.1.22, 4.2.1.21
   L-Serine + Selenohomocysteine <-> H2O + Selenocystathionine  (cytosol)
   Genes: EGBHEG_09460 or EGBHEG_25830 or EGBHEG_25980

8. L-serine hydro-lyase (adding homocysteine; L-cystathionine-forming), EC 4.2.1.22, 4.2.1.21
   L-Serine + Homocysteine <-> H2O + (2R)-2-azaniumyl-4-{[(2R)-2-azaniumyl-2-carboxylatoethyl]sulfanyl}butanoate  (cytosol)
   Genes: EGBHEG_09460 or EGBHEG_25830 or EGBHEG_25980

Genes: EGBHEG_14115, EGBHEG_16955, EGBHEG_23870, EGBHEG_23875, EGBHEG_25975, EGBHEG_09460, EGBHEG_25830, EGBHEG_25980

Subsystem: hydrogen sulfide biosynthesis II (mammalian)